Mus musculus (SchroederLabWSU/ecMMU1868-TPS): Vitamin B6 metabolism
Organism: Mus musculus
11 reactions and 4 genes.

1. Hypothetical enyme (HYPOE), EC 3.1.3.74
   Water + 89.3953 prot_Q9JJ90 + Pyridoxamine 5-Phosphate -> Orthophosphate + Pyridoxamine  (cytoplasm)
   Genes: Pdxp

2. Pyridoxamine kinase (PYDAMK), EC 2.7.1.35
   Adenosine Triphosphate + 12.3119 prot_Q8K183 + Pyridoxamine -> Adenosine Diphosphate + Proton + Pyridoxamine 5-Phosphate  (cytoplasm)
   Genes: Pdxk

3. Pyridoxamine 5'-phosphate oxidase (PYAM5PO), EC 1.4.3.5
   Water + Oxygen + 10.9554 prot_A2A6E7 + Pyridoxamine 5-Phosphate -> Hydrogen Peroxide + Ammonium + Pyridoxal 5-Phosphate  (cytoplasm)
   Genes: Pnpo

4. Pyridoxal 5-phosphate phosphatase (PYDXPP), EC 3.1.3.74
   Water + 1.4333 prot_Q9JJ90 + Pyridoxal 5-Phosphate -> Orthophosphate + Pyridoxal  (cytoplasm)
   Genes: Pdxp

5. Pyridoxal dehydrogenase (PYDXDH), EC 1.2.3.8
   Water + Oxygen + 1.91106 prot_O54754 + Pyridoxal -> 4-Pyridoxate + Hydrogen Peroxide  (cytoplasm)
   Genes: Aox1

6. Pyridoxal kinase (PYDXK), EC 2.7.1.35
   Adenosine Triphosphate + 1.59974 prot_Q8K183 + Pyridoxal -> Adenosine Diphosphate + Proton + Pyridoxal 5-Phosphate  (cytoplasm)
   Genes: Pdxk

7. Pyridoxamine:oxygen oxidoreductase (deaminating) (PYDXO_1), EC 1.4.3.5
   Water + Oxygen + 0.0716195 prot_A2A6E7 + Pyridoxamine -> Hydrogen Peroxide + Ammonium + Pyridoxal  (cytoplasm)
   Genes: Pnpo

8. Pyridoxine 5'-phosphate oxidase (PDX5POi), EC 1.4.3.5
   Oxygen + Pyridoxine 5-Phosphate + 0.0603011 prot_A2A6E7 -> Hydrogen Peroxide + Pyridoxal 5-Phosphate  (cytoplasm)
   Genes: Pnpo

9. Pyridoxine 5-phosphate phosphatase (PDXPP), EC 3.1.3.74
   Water + Pyridoxine 5-Phosphate + 6.55614 prot_Q9JJ90 -> Orthophosphate + Pyridoxine  (cytoplasm)
   Genes: Pdxp

10. Pyridoxine kinase (PYDXNK), EC 2.7.1.35
   Adenosine Triphosphate + 1.59974 prot_Q8K183 + Pyridoxine -> Adenosine Diphosphate + Proton + Pyridoxine 5-Phosphate  (cytoplasm)
   Genes: Pdxk

11. Pyridoxine oxidase (PYDXNO), EC 1.1.3.12, 1.4.3.5
   Oxygen + 0.0176576 prot_A2A6E7 + Pyridoxine -> Hydrogen Peroxide + Pyridoxal  (cytoplasm)
   Genes: Pnpo

Genes: Pdxp, Pnpo, Pdxk, Aox1